One subsystem of B_fragilis_HM_710 (behzadk/ParaGEM), a genome-scale metabolic model of an organism or community that the file does not name: 4 reactions and 2 genes.
The model file names no subsystems; reactions are grouped by the subsystem or pathway that their identifiers have in BiGG, VMH, KEGG or MetaCyc, so a group may be only a fragment of its pathway.

- 5-amino-1-(5-phospho-D-ribosyl)imidazole + H2O -> 4-Amino-5-hydroxymethyl-2-methylpyrimidine + Glycolaldehyde + 0.5 O2 + Phosphate in the cytosol. 4 amino 5 hydroxymethyl 2 methylpyrimidine synthetase, encoded by EIY94905_1.
- 2 S-Adenosyl-L-methionine + Uroporphyrinogen III -> 2 S-Adenosyl-L-homocysteine + 2 H+ + Dihydrosirohydrochlorin in the cytosol. Uroporphyrinogen methyltransferase (EC 2.1.1.107), encoded by EIY99368_1.
- NAD+ + Dihydrosirohydrochlorin -> H+ + NADH + Sirohydrochlorin in the cytosol. Sirohydrochlorin dehydrogenase  NAD (EC 1.3.1.76), no gene assigned.
- Fe2+ + Sirohydrochlorin -> 2 H+ + Siroheme in the cytosol. Sirohydrochlorin ferrochetalase (EC 4.99.1.4), no gene assigned.

Subsystem: Coenzymes and prosthetic groups